AGORA2 Citrobacter freundii ATCC 8090: Nucleotide salvage pathway
Organism: Citrobacter freundii ATCC 8090
4 reactions and 4 genes.

1. Adenine Phosphoribosyltransferase, EC 2.4.2.7, 2.4.2.8
   Adenine + 5-Phospho-alpha-D-ribose 1-diphosphate → AMP + Diphosphate  (cytosol)
   Genes: g.23271.CDS.56

2. Guanine Phosphoribosyltransferase, EC 2.4.2.22, 2.4.2.7, 2.4.2.8
   Guanine + 5-Phospho-alpha-D-ribose 1-diphosphate → GMP + Diphosphate  (cytosol)
   Genes: ((g.23271.CDS.1859)) or ((g.23271.CDS.2395))

3. Hypoxanthine Phosphoribosyltransferase (Hypoxanthine), EC 2.4.2.8
   Hypoxanthine + 5-Phospho-alpha-D-ribose 1-diphosphate → IMP + Diphosphate  (cytosol)
   Genes: g.23271.CDS.1859

4. uracil phosphoribosyltransferase, EC 2.4.2.9
   5-Phospho-alpha-D-ribose 1-diphosphate + uracil → Diphosphate + UMP  (cytosol)
   Genes: g.23271.CDS.2304